EMBL GEMs Atopobium parvulum DSM 20469: Sulfur metabolism
Organism: Atopobium parvulum DSM 20469
3 reactions.
The model file names no subsystems; reactions are grouped by the subsystem or pathway that their identifiers have in BiGG, VMH, KEGG or MetaCyc, so a group may be only a fragment of its pathway.

- Adenosine 5'-phosphosulfate + Reduced thioredoxin -> AMP + 2 H+ + Sulfite + Oxidized thioredoxin in the cytosol. Adenosine 5'-phosphosulfate reductase; (EC 1.8.4.10), no gene assigned.
- Reduced FMN + O2 + Taurine -> Aminoacetaldehyde + FMN + H+ + H2O + Sulfite in the cytosol. FMNH2 dependent monooxygenase, no gene assigned.
- 3 Menaquinol 8 [cytosol] + 2 H+ [periplasm] + Sulfite [periplasm] -> 3 Menaquinone 8 [cytosol] + 3 H2O [periplasm] + Hydrogen sulfide [periplasm]. Sulfite reductase (menaquinol) periplasmic, no gene assigned.